A KEGG organism pathway
Organism: Mycolicibacterium rufum (Prokaryotes > Bacteria > Actinomycetota > Mycolicibacterium) (part 3 of 9)
Genes are placed on KEGG's reference pathway by orthology. The organism may not use every step.

Reaction sequence 22 (genes listed for only part of it)
7) 7,9,9'-tricis-Neurosporene <=> 7,9,7',9'-tetracis-Lycopene. Reaction R09658. No gene is listed for this step.
8) 7,9,7',9'-tetracis-Lycopene <=> Lycopene. Reaction R07512. No gene is listed for this step.
9) From the product of step 2: 15-cis-Phytoene <=> all-trans-Phytofluene. 15-cis-Phytoene + Acceptor <=> all-trans-Phytofluene + Reduced acceptor (R09692, EC 1.3.99.28, 1.3.99.29, 1.3.99.31). Catalysed by phytoene desaturase: crtI (MJO55_06565).
10) all-trans-Phytofluene <=> all-trans-zeta-Carotene. all-trans-Phytofluene + Acceptor <=> all-trans-zeta-Carotene + Reduced acceptor (R04787, EC 1.3.99.28, 1.3.99.29, 1.3.99.31). Catalysed by phytoene desaturase: crtI.
11) all-trans-zeta-Carotene <=> all-trans-Neurosporene. all-trans-zeta-Carotene + Reduced acceptor + Oxygen <=> all-trans-Neurosporene + 2 H2O + Acceptor (R04798, EC 1.3.99.26, 1.3.99.28, 1.3.99.31). Catalysed by phytoene desaturase: crtI.
12) all-trans-Neurosporene <=> Lycopene. all-trans-Neurosporene + Reduced acceptor + Oxygen <=> Lycopene + Acceptor + 2 H2O (R04800, EC 1.3.99.26, 1.3.99.31). Catalysed by phytoene desaturase: crtI.

Reaction sequence 23
1) Choline <=> Betaine aldehyde. Choline + NAD+ <=> Betaine aldehyde + NADH + H+ (R08557, EC 1.1.1.1). Catalysed by choline dehydrogenase: MJO55_02030. Alternatively: Choline + NADP+ <=> Betaine aldehyde + NADPH + H+ (R08558, EC 1.1.1.1). Catalysed by choline dehydrogenase: MJO55_02030. Alternatively: Choline + Oxygen <=> Betaine aldehyde + Hydrogen peroxide (R01022, EC 1.1.3.17). Catalysed by choline oxidase: MJO55_15765.
2) Betaine aldehyde <=> Betaine. Betaine aldehyde + NAD+ + H2O <=> Betaine + NADH + 2 H+ (R02565, EC 1.2.1.8). Catalysed by betaine-aldehyde dehydrogenase: MJO55_06495, MJO55_15775. Alternatively: Betaine aldehyde + NADP+ + H2O <=> Betaine + NADPH + 2 H+ (R02566, EC 1.2.1.8). Catalysed by betaine-aldehyde dehydrogenase: MJO55_06495, MJO55_15775. Alternatively: Betaine aldehyde + Oxygen + H2O <=> Betaine + Hydrogen peroxide (R08211, EC 1.1.3.17). Catalysed by choline oxidase: MJO55_15765.

Reaction sequence 24 (genes listed for only part of it)
1) AMP <=> IMP. Reaction R00181. No gene is listed for this step.
2) IMP <=> Inosine. IMP + H2O <=> Inosine + Orthophosphate (R01126, EC 3.1.3.5). Catalysed by 5'-nucleotidase: MJO55_09915.
3) From the substrate of step 1: AMP <=> Adenosine. AMP + H2O <=> Adenosine + Orthophosphate (R00183, EC 3.1.3.5). Catalysed by 5'-nucleotidase: MJO55_09915.
4) Adenosine <=> Inosine. Adenosine + H2O <=> Inosine + Ammonia (R01560, EC 3.5.4.4). Catalysed by adenosine deaminase: MJO55_06650; purine-nucleoside/S-methyl-5'-thioadenosine phosphorylase / adenosine deaminase: pgeF (MJO55_16365).
5) Inosine <=> Hypoxanthine. Inosine + Orthophosphate <=> Hypoxanthine + alpha-D-Ribose 1-phosphate (R01863, EC 2.4.2.1). Catalysed by purine-nucleoside phosphorylase: MJO55_06715; purine-nucleoside/S-methyl-5'-thioadenosine phosphorylase / adenosine deaminase: pgeF.
6) Hypoxanthine <=> Xanthine. Hypoxanthine + NAD+ + H2O <=> Xanthine + NADH + H+ (R01768, EC 1.17.1.4). Catalysed by xanthine dehydrogenase YagR molybdenum-binding subunit: MJO55_09315; xanthine dehydrogenase YagS FAD-binding subunit: MJO55_09325; xanthine dehydrogenase YagT iron-sulfur-binding subunit: MJO55_09320.
7) Xanthine <=> Urate. Xanthine + NAD+ + H2O <=> Urate + NADH + H+ (R02103, EC 1.17.1.4). Catalysed by xanthine dehydrogenase YagR molybdenum-binding subunit: MJO55_09315; xanthine dehydrogenase YagS FAD-binding subunit: MJO55_09325; xanthine dehydrogenase YagT iron-sulfur-binding subunit: MJO55_09320.

Reaction sequence 25
1) Ammonia <=> L-Glutamine. ATP + L-Glutamate + Ammonia <=> ADP + Orthophosphate + L-Glutamine (R00253, EC 6.3.1.2). Catalysed by glutamine synthetase: MJO55_02020, MJO55_08330, MJO55_10270, MJO55_14375, MJO55_14890, glnA (MJO55_16695), glnA (MJO55_16740), MJO55_17625, MJO55_18170, glnT (MJO55_25100).
2) L-Glutamine <=> Carbamoyl phosphate. 2 ATP + L-Glutamine + HCO3- + H2O <=> 2 ADP + Orthophosphate + L-Glutamate + Carbamoyl phosphate (R00575, EC 6.3.5.5). Catalysed by carbamoyl-phosphate synthase large subunit: carB (MJO55_12065); carbamoyl-phosphate synthase small subunit: carA (MJO55_12060).
3) Carbamoyl phosphate <=> L-Citrulline. Carbamoyl phosphate + L-Ornithine <=> Orthophosphate + L-Citrulline (R01398, EC 2.1.3.3). Catalysed by ornithine carbamoyltransferase: MJO55_08165, argF (MJO55_13305).
4) L-Citrulline <=> N-(L-Arginino)succinate. ATP + L-Citrulline + L-Aspartate <=> AMP + Diphosphate + N-(L-Arginino)succinate (R01954, EC 6.3.4.5). Catalysed by argininosuccinate synthase: MJO55_13315.
5) N-(L-Arginino)succinate <=> L-Arginine. N-(L-Arginino)succinate <=> Fumarate + L-Arginine (R01086, EC 4.3.2.1). Catalysed by argininosuccinate lyase: argH (MJO55_13320).
6) L-Arginine <=> CO2 + Ammonia. L-Arginine + 2 H2O <=> L-Ornithine + CO2 + 2 Ammonia (R13308, EC 3.5.3.27). Catalysed by arginine dihydrolase: MJO55_05290.

Reaction sequence 26
1) Very-long-chain acyl-CoA <=> Very-long-chain alpha-carboxyacyl-CoA. ATP + Very-long-chain acyl-CoA + HCO3- <=> ADP + Orthophosphate + Very-long-chain alpha-carboxyacyl-CoA (R13256, EC 6.4.1.-). Catalysed by acetyl-CoA/propionyl-CoA/long-chain acyl-CoA carboxylase, biotin carboxylase, biotin carboxyl carrier protein: MJO55_06995; long-chain acyl-CoA carboxylase carboxyl transferase subunit: MJO55_25940; propionyl-CoA/long-chain acyl-CoA carboxylase carboxyl transferase subunit: MJO55_07185; acyl-CoA carboxylase epsilon subunit: MJO55_07180.
2) New starting compound: Meromycolic acid <=> Meromycoloyl-[acp Pks13]. ATP + Meromycolic acid + Acyl-carrier protein <=> AMP + Diphosphate + Meromycoloyl-[acp Pks13] (R13274, EC 6.2.1.-). Catalysed by fatty acyl-AMP ligase FadD32: fadD32 (MJO55_25950).
3) Meromycoloyl-[acp Pks13] + Very-long-chain alpha-carboxyacyl-CoA + alpha,alpha-Trehalose <=> Trehalose mycolic-beta-ketoester. Meromycoloyl-[acp] + Very-long-chain alpha-carboxyacyl-CoA + alpha,alpha-Trehalose <=> Trehalose mycolic-beta-ketoester + CoA + CO2 + Acyl-carrier protein (R13275). Catalysed by polyketide synthase 13: pks13 (MJO55_25945).
4) Trehalose mycolic-beta-ketoester <=> Trehalose monomycolate. Trehalose monomycolate + NADP+ <=> Trehalose mycolic-beta-ketoester + NADPH + H+ (R13276). Catalysed by mycolic acid reductase: cmrA (MJO55_18535).
5) Trehalose monomycolate <=> Trehalose dimycolate. 2 Trehalose monomycolate <=> alpha,alpha-Trehalose + Trehalose dimycolate (R13277, EC 2.3.1.122). Catalysed by diacylglycerol O-acyltransferase / trehalose O-mycolyltransferase / mycolyltransferase Ag85: MJO55_04800, MJO55_06210, MJO55_08550, MJO55_14300, MJO55_14785, MJO55_25970.
6) From the product of step 4: Trehalose monomycolate <=> mAGP. Trehalose monomycolate + AGP <=> alpha,alpha-Trehalose + mAGP (R13278, EC 2.3.1.-). Catalysed by diacylglycerol O-acyltransferase / trehalose O-mycolyltransferase / mycolyltransferase Ag85: MJO55_04800, MJO55_06210, MJO55_08550, MJO55_14300, MJO55_14785, MJO55_25970.
7) From the product of step 4: Trehalose monomycolate + D-Glucose <=> Glucose monomycolate. Trehalose monomycolate + D-Glucose <=> alpha,alpha-Trehalose + Glucose monomycolate (R13280, EC 2.3.1.-). Catalysed by diacylglycerol O-acyltransferase / trehalose O-mycolyltransferase / mycolyltransferase Ag85: MJO55_04800, MJO55_06210, MJO55_08550, MJO55_14300, MJO55_14785, MJO55_25970.

Reaction sequence 27
1) L-Glutamate <=> N-Acetyl-L-glutamate. Acetyl-CoA + L-Glutamate <=> CoA + N-Acetyl-L-glutamate (R00259, EC 2.3.1.1). Catalysed by amino-acid N-acetyltransferase: MJO55_10750; glutamate N-acetyltransferase / amino-acid N-acetyltransferase: argJ (MJO55_13290); N-acetylglutamate synthase: MJO55_02825.
2) N-Acetyl-L-glutamate <=> N-Acetyl-L-glutamate 5-phosphate. ATP + N-Acetyl-L-glutamate <=> ADP + N-Acetyl-L-glutamate 5-phosphate (R02649, EC 2.7.2.8). Catalysed by acetylglutamate kinase: argB (MJO55_13295).
3) N-Acetyl-L-glutamate 5-phosphate <=> N-Acetyl-L-glutamate 5-semialdehyde. N-Acetyl-L-glutamate 5-semialdehyde + Orthophosphate + NADP+ <=> N-Acetyl-L-glutamate 5-phosphate + NADPH + H+ (R03443, EC 1.2.1.38). Catalysed by N-acetyl-gamma-glutamyl-phosphate reductase: argC (MJO55_13285).
4) N-Acetyl-L-glutamate 5-semialdehyde <=> N-Acetylornithine. N-Acetylornithine + 2-Oxoglutarate <=> N-Acetyl-L-glutamate 5-semialdehyde + L-Glutamate (R02283, EC 2.6.1.11). Catalysed by acetylornithine/N-succinyldiaminopimelate aminotransferase: MJO55_13300.
5) N-Acetylornithine <=> L-Ornithine. N-Acetylornithine + L-Glutamate <=> L-Ornithine + N-Acetyl-L-glutamate (R02282, EC 2.3.1.35). Catalysed by glutamate N-acetyltransferase / amino-acid N-acetyltransferase: argJ.

Reaction sequence 28
1) IMP <=> Xanthosine 5'-phosphate. IMP + NAD+ + H2O <=> Xanthosine 5'-phosphate + NADH + H+ (R01130, EC 1.1.1.205). Catalysed by IMP dehydrogenase: guaB (MJO55_06185), MJO55_06190.
2) Xanthosine 5'-phosphate <=> GMP. ATP + Xanthosine 5'-phosphate + Ammonia <=> AMP + Diphosphate + GMP (R01230, EC 6.3.5.2). Catalysed by GMP synthase (glutamine-hydrolysing): guaA (MJO55_06205), MJO55_14665. Alternatively: ATP + Xanthosine 5'-phosphate + L-Glutamine + H2O <=> AMP + Diphosphate + GMP + L-Glutamate (R01231, EC 6.3.5.2). Catalysed by GMP synthase (glutamine-hydrolysing): guaA, MJO55_14665.
3) GMP <=> GDP. ATP + GMP <=> ADP + GDP (R00332, EC 2.7.4.8). Catalysed by guanylate kinase: gmk (MJO55_12080).
4) GDP <=> GTP. ATP + GDP <=> ADP + GTP (R00330, EC 2.7.4.6). Catalysed by nucleoside-diphosphate kinase: ndk.

Reaction sequence 29
1) UMP <=> UDP. ATP + UMP <=> ADP + UDP (R00158, EC 2.7.4.22). Catalysed by uridylate kinase: pyrH (MJO55_10065).
2) UDP <=> UTP. ATP + UDP <=> ADP + UTP (R00156, EC 2.7.4.6). Catalysed by nucleoside-diphosphate kinase: ndk.
3) UTP <=> CTP. ATP + UTP + Ammonia <=> ADP + Orthophosphate + CTP (R00571, EC 6.3.4.2). Catalysed by CTP synthase: MJO55_13445. Alternatively: ATP + UTP + L-Glutamine + H2O <=> ADP + Orthophosphate + CTP + L-Glutamate (R00573, EC 6.3.4.2). Catalysed by CTP synthase: MJO55_13445.
4) CTP <=> CDP. ATP + CDP <=> ADP + CTP (R00570, EC 2.7.4.6). Catalysed by nucleoside-diphosphate kinase: ndk.

Reaction sequence 30
1) L-Aspartate <=> Iminoaspartate. L-Aspartate + Oxygen <=> Iminoaspartate + Hydrogen peroxide (R00481, EC 1.4.3.16). Catalysed by L-aspartate oxidase: MJO55_12725.
2) Iminoaspartate <=> Quinolinate. Quinolinate + 2 H2O + Orthophosphate <=> Iminoaspartate + Glycerone phosphate (R04292, EC 2.5.1.72). Catalysed by quinolinate synthase: nadA (MJO55_12720).
3) Quinolinate <=> Nicotinate D-ribonucleotide. Nicotinate D-ribonucleotide + Diphosphate + CO2 <=> Quinolinate + 5-Phospho-alpha-D-ribose 1-diphosphate (R03348, EC 2.4.2.19). Catalysed by nicotinate-nucleotide pyrophosphorylase (carboxylating): nadC (MJO55_12730).
4) Nicotinate D-ribonucleotide <=> Deamino-NAD+. ATP + Nicotinate D-ribonucleotide <=> Diphosphate + Deamino-NAD+ (R03005, EC 2.7.7.18). Catalysed by nicotinate-nucleotide adenylyltransferase: nadD (MJO55_17860).
5) Deamino-NAD+ <=> NAD+. ATP + Deamino-NAD+ + L-Glutamine + H2O <=> AMP + Diphosphate + NAD+ + L-Glutamate (R00257, EC 6.3.5.1). Catalysed by NAD+ synthase (glutamine-hydrolysing): MJO55_17930.

Reaction sequence 31
1) Pantothenate <=> D-4'-Phosphopantothenate. ATP + Pantothenate <=> ADP + D-4'-Phosphopantothenate (R03018, EC 2.7.1.33). Catalysed by type I pantothenate kinase: coaA (MJO55_21070); type III pantothenate kinase: MJO55_24505.
2) D-4'-Phosphopantothenate <=> (R)-4'-Phosphopantothenoyl-L-cysteine. CTP + D-4'-Phosphopantothenate + L-Cysteine <=> CMP + Diphosphate + (R)-4'-Phosphopantothenoyl-L-cysteine (R04231, EC 6.3.2.5). Catalysed by phosphopantothenoylcysteine decarboxylase / phosphopantothenate---cysteine ligase: coaBC (MJO55_12090).
3) (R)-4'-Phosphopantothenoyl-L-cysteine <=> Pantetheine 4'-phosphate. (R)-4'-Phosphopantothenoyl-L-cysteine <=> Pantetheine 4'-phosphate + CO2 (R03269, EC 4.1.1.36). Catalysed by phosphopantothenoylcysteine decarboxylase / phosphopantothenate---cysteine ligase: coaBC.
4) Pantetheine 4'-phosphate <=> Dephospho-CoA. ATP + Pantetheine 4'-phosphate <=> Diphosphate + Dephospho-CoA (R03035, EC 2.7.7.3). Catalysed by pantetheine-phosphate adenylyltransferase: coaD (MJO55_09760).
5) Dephospho-CoA <=> CoA. ATP + Dephospho-CoA <=> ADP + CoA (R00130, EC 2.7.1.24). Catalysed by dephospho-CoA kinase: coaE (MJO55_13090).

Reaction sequence 32
1) Pimeloyl-[acyl-carrier protein] <=> 8-Amino-7-oxononanoate. Pimeloyl-[acyl-carrier protein] + L-Alanine <=> 8-Amino-7-oxononanoate + Acyl-carrier protein + CO2 (R10124, EC 2.3.1.47). Catalysed by 8-amino-7-oxononanoate synthase: MJO55_12670.
2) New starting compound: Pimeloyl-CoA <=> 8-Amino-7-oxononanoate. Pimeloyl-CoA + L-Alanine <=> 8-Amino-7-oxononanoate + CoA + CO2 (R03210, EC 2.3.1.47). Catalysed by 8-amino-7-oxononanoate synthase: MJO55_12670.
3) 8-Amino-7-oxononanoate <=> 7,8-Diaminononanoate. S-Adenosyl-L-methionine + 8-Amino-7-oxononanoate <=> S-Adenosyl-4-methylthio-2-oxobutanoate + 7,8-Diaminononanoate (R03231, EC 2.6.1.62). Catalysed by adenosylmethionine---8-amino-7-oxononanoate aminotransferase: MJO55_12665.
4) 7,8-Diaminononanoate <=> Dethiobiotin. ATP + 7,8-Diaminononanoate + CO2 <=> ADP + Orthophosphate + Dethiobiotin (R03182, EC 6.3.3.3). Catalysed by dethiobiotin synthetase: bioD (MJO55_12675).
5) Dethiobiotin <=> Biotin. Dethiobiotin + Sulfur donor + 2 S-Adenosyl-L-methionine + 2 e- + 2 H+ <=> Biotin + 2 L-Methionine + 2 5'-Deoxyadenosine (R01078, EC 2.8.1.6). Catalysed by biotin synthase: bioB (MJO55_12695).

Reaction sequence 33
1) Sulfate <=> Adenylyl sulfate. ATP + Sulfate <=> Diphosphate + Adenylyl sulfate (R00529, EC 2.7.7.4). Catalysed by bifunctional enzyme CysN/CysC: cysC (MJO55_01715), cysN (MJO55_19850); sulfate adenylyltransferase subunit 2: cysD (MJO55_01720), cysD (MJO55_19855).
2) Adenylyl sulfate <=> 3'-Phosphoadenylyl sulfate. ATP + Adenylyl sulfate <=> ADP + 3'-Phosphoadenylyl sulfate (R00509, EC 2.7.1.25). Catalysed by bifunctional enzyme CysN/CysC: cysC, cysN.
3) 3'-Phosphoadenylyl sulfate <=> Sulfite. Thioredoxin + 3'-Phosphoadenylyl sulfate <=> Thioredoxin disulfide + Sulfite + Adenosine 3',5'-bisphosphate (R02021, EC 1.8.4.8). Catalysed by phosphoadenosine phosphosulfate reductase: MJO55_17470.
4) Sulfite <=> Hydrogen sulfide. Hydrogen sulfide + 3 NADP+ + 3 H2O <=> Sulfite + 3 NADPH + 3 H+ (R00858, EC 1.8.1.2). Catalysed by sulfite reductase (NADPH) flavoprotein alpha-component: MJO55_16250. Alternatively: Hydrogen sulfide + 6 Oxidized ferredoxin + 3 H2O <=> Sulfite + 6 Reduced ferredoxin + 6 H+ (R00859, EC 1.8.7.1). Catalysed by sulfite reductase (ferredoxin): MJO55_17465.

Reaction sequence 34
1) Acetyl-CoA <=> Malonyl-CoA. ATP + Acetyl-CoA + HCO3- <=> ADP + Orthophosphate + Malonyl-CoA (R00742, EC 6.4.1.2). Catalysed by acetyl-CoA carboxylase biotin carboxyl carrier protein: MJO55_07690; acetyl-CoA/propionyl-CoA/long-chain acyl-CoA carboxylase, biotin carboxylase, biotin carboxyl carrier protein: MJO55_06995; acetyl-CoA/propionyl-CoA carboxylase carboxyl transferase subunit: MJO55_16910.
2) Malonyl-CoA <=> Malonyl-[acyl-carrier protein]. Malonyl-CoA + Acyl-carrier protein <=> CoA + Malonyl-[acyl-carrier protein] (R01626, EC 2.3.1.39, 2.3.1.-). Catalysed by [acyl-carrier-protein] S-malonyltransferase: MJO55_05115, MJO55_16890; fatty acid synthase, bacteria type: MJO55_18620.
3) From the substrate of step 1: Acetyl-CoA <=> Acetyl-[acyl-carrier protein]. Acetyl-CoA + Acyl-carrier protein <=> CoA + Acetyl-[acyl-carrier protein] (R01624, EC 2.3.1.-). Catalysed by fatty acid synthase, bacteria type: MJO55_18620.
4) Acetyl-[acyl-carrier protein] + Malonyl-[acyl-carrier protein] <=> Acetoacetyl-[acp]. Reaction R04355 (MJO55_07100, MJO55_18620), as in step 1 of reaction sequence 1.
  Alternative to steps 3-4: Acetyl-CoA + Malonyl-[acyl-carrier protein] <=> Acetoacetyl-[acp]. Acetyl-CoA + Malonyl-[acyl-carrier protein] <=> Acetoacetyl-[acp] + CoA + CO2 (R10707, EC 2.3.1.180). Catalysed by 3-oxoacyl-[acyl-carrier-protein] synthase III: MJO55_05565, MJO55_22635.

Reaction sequence 35
1) L-Glutamate + L-Cysteine <=> gamma-L-Glutamyl-L-cysteine. ATP + L-Glutamate + L-Cysteine <=> ADP + Orthophosphate + gamma-L-Glutamyl-L-cysteine (R00894, EC 6.3.2.2). Catalysed by glutamate---cysteine ligase: egtA (MJO55_25035); glutamate---cysteine ligase / carboxylate-amine ligase: MJO55_02850, MJO55_22420.
2) New starting compound: L-Histidine <=> Hercynine. L-Histidine + 3 S-Adenosyl-L-methionine + H+ <=> Hercynine + 3 S-Adenosyl-L-homocysteine (R01169, EC 2.1.1.44). Catalysed by L-histidine Nalpha-methyltransferase: egtD (MJO55_25020).
3) gamma-L-Glutamyl-L-cysteine + Hercynine <=> gamma-L-Glutamyl-S-(hercyn-2-yl)-L-cysteine S-oxide. Hercynine + gamma-L-Glutamyl-L-cysteine + Oxygen <=> gamma-L-Glutamyl-S-(hercyn-2-yl)-L-cysteine S-oxide + H2O (R11013, EC 1.14.99.50). Catalysed by gamma-glutamyl hercynylcysteine S-oxide synthase: egtB (MJO55_25030).
4) gamma-L-Glutamyl-S-(hercyn-2-yl)-L-cysteine S-oxide <=> S-(Hercyn-2-yl)-L-cysteine S-oxide. gamma-L-Glutamyl-S-(hercyn-2-yl)-L-cysteine S-oxide + H2O <=> S-(Hercyn-2-yl)-L-cysteine S-oxide + L-Glutamate (R11021, EC 3.5.1.118). Catalysed by gamma-glutamyl hercynylcysteine S-oxide hydrolase: egtC (MJO55_25025).
5) S-(Hercyn-2-yl)-L-cysteine S-oxide <=> Ergothioneine. S-(Hercyn-2-yl)-L-cysteine S-oxide + Reduced acceptor <=> Ergothioneine + Pyruvate + Ammonia + Acceptor (R11023, EC 4.4.1.36). Catalysed by hercynylcysteine S-oxide lyase: egtE (MJO55_25015).

Reaction sequence 36
1) Decaprenol phosphate + UDP-N-acetyl-D-glucosamine <=> GlcNAc-pyrophosphoryldecaprenol. UDP-N-acetyl-D-glucosamine + Decaprenol phosphate <=> UMP + GlcNAc-pyrophosphoryldecaprenol (R12075, EC 2.7.8.35). Catalysed by UDP-GlcNAc:undecaprenyl-phosphate/decaprenyl-phosphate GlcNAc-1-phosphate transferase: MJO55_19650.
2) GlcNAc-pyrophosphoryldecaprenol + dTDP-L-rhamnose <=> Rhamnosyl-N-acetyl-glucosaminyl-decaprenyl diphosphate. dTDP-L-rhamnose + GlcNAc-pyrophosphoryldecaprenol <=> dTDP + Rhamnosyl-N-acetyl-glucosaminyl-decaprenyl diphosphate (R12077, EC 2.4.1.289). Catalysed by N-acetylglucosaminyl-diphospho-decaprenol L-rhamnosyltransferase: MJO55_07445.
3) Rhamnosyl-N-acetyl-glucosaminyl-decaprenyl diphosphate + UDP-alpha-D-galactofuranose <=> Glycolipid 3. UDP-alpha-D-galactofuranose + Rhamnosyl-N-acetyl-glucosaminyl-decaprenyl diphosphate <=> UDP + Glycolipid 3 (R12078, EC 2.4.1.287). Catalysed by rhamnopyranosyl-N-acetylglucosaminyl-diphospho-decaprenol beta-1,3/1,4-galactofuranosyltransferase: MJO55_25835.
4) Glycolipid 3 <=> Glycolipid 4. UDP-alpha-D-galactofuranose + Glycolipid 3 <=> UDP + Glycolipid 4 (R12079, EC 2.4.1.287). Catalysed by rhamnopyranosyl-N-acetylglucosaminyl-diphospho-decaprenol beta-1,3/1,4-galactofuranosyltransferase: MJO55_25835.
5) Glycolipid 4 <=> Glycolipid 5. UDP-alpha-D-galactofuranose + Glycolipid 4 <=> UDP + Glycolipid 5 (R12080, EC 2.4.1.288). Catalysed by galactofuranosylgalactofuranosylrhamnosyl-N-acetylglucosaminyl-diphospho-decaprenol beta-1,5/1,6-galactofuranosyltransferase: MJO55_25990.

Reaction sequence 37
1) L-Glutamate <=> 4-Aminobutanoate. L-Glutamate <=> 4-Aminobutanoate + CO2 (R00261, EC 4.1.1.15). Catalysed by glutamate decarboxylase: MJO55_05955.
2) 4-Aminobutanoate <=> Succinate semialdehyde. 4-Aminobutanoate + 2-Oxoglutarate <=> Succinate semialdehyde + L-Glutamate (R01648, EC 2.6.1.19). Catalysed by 4-aminobutyrate aminotransferase: MJO55_14880; 4-aminobutyrate aminotransferase / (S)-3-amino-2-methylpropionate transaminase / 5-aminovalerate transaminase: gabT (MJO55_08370), gabT (MJO55_11585).
3) Succinate semialdehyde <=> Succinate. Succinate semialdehyde + NAD+ + H2O <=> Succinate + NADH + H+ (R00713, EC 1.2.1.16). Catalysed by succinate-semialdehyde dehydrogenase / glutarate-semialdehyde dehydrogenase: MJO55_00240, MJO55_22255, MJO55_27325. Alternatively: Succinate semialdehyde + NADP+ + H2O <=> Succinate + NADPH + H+ (R00714, EC 1.2.1.16, 1.2.1.79). Catalysed by succinate-semialdehyde dehydrogenase / glutarate-semialdehyde dehydrogenase: MJO55_00240, MJO55_22255, MJO55_27325.

Reaction sequence 38
1) IMP <=> N6-(1,2-Dicarboxyethyl)-AMP. GTP + IMP + L-Aspartate <=> GDP + Orthophosphate + N6-(1,2-Dicarboxyethyl)-AMP (R01135, EC 6.3.4.4). Catalysed by adenylosuccinate synthase: MJO55_02420.
2) N6-(1,2-Dicarboxyethyl)-AMP <=> AMP. N6-(1,2-Dicarboxyethyl)-AMP <=> Fumarate + AMP (R01083, EC 4.3.2.2). Catalysed by adenylosuccinate lyase: purB.
3) AMP <=> ADP. ATP + AMP <=> 2 ADP (R00127, EC 2.7.4.3). Catalysed by adenylate kinase: MJO55_05535.
4) ADP <=> ATP. ATP + NDP <=> ADP + Nucleoside triphosphate (R00331, EC 2.7.4.6). Catalysed by nucleoside-diphosphate kinase: ndk.

Reaction sequence 39
1) alpha-D-Glucose <=> alpha-D-Glucose 6-phosphate. Reaction R01786 (MJO55_05120), as in step 1 of reaction sequence 8. Alternatively: Reaction R02189 (MJO55_11080), as in step 1 of reaction sequence 8.
2) alpha-D-Glucose 6-phosphate <=> D-Glucose 1-phosphate. D-Glucose 1-phosphate <=> alpha-D-Glucose 6-phosphate (R00959, EC 5.4.2.2). Catalysed by phosphoglucomutase: pgm (MJO55_08850).
3) D-Glucose 1-phosphate <=> UDP-glucose. UTP + D-Glucose 1-phosphate <=> Diphosphate + UDP-glucose (R00289, EC 2.7.7.9). Catalysed by UTP--glucose-1-phosphate uridylyltransferase: MJO55_22035.

Reaction sequence 40
1) Glycine + Lipoylprotein <=> [Protein]-S8-aminomethyldihydrolipoyllysine + CO2 (R03425, EC 1.4.4.2). Catalysed by glycine cleavage system P protein (glycine dehydrogenase): gcvP (MJO55_13935).
2) [Protein]-S8-aminomethyldihydrolipoyllysine + Tetrahydrofolate <=> Dihydrolipoylprotein + 5,10-Methylenetetrahydrofolate + Ammonia (R04125, EC 2.1.2.10). Catalysed by glycine cleavage system T protein (aminomethyltransferase): gcvT (MJO55_16640).
3) Dihydrolipoylprotein <=> Lipoylprotein. Dihydrolipoylprotein + NAD+ <=> Lipoylprotein + NADH + H+ (R03815, EC 1.8.1.4). Catalysed by dihydrolipoyl dehydrogenase: lpdA.
4) From the substrate of step 2: Glycine + Tetrahydrofolate <=> Ammonia + 5,10-Methylenetetrahydrofolate. Glycine + Tetrahydrofolate + NAD+ <=> 5,10-Methylenetetrahydrofolate + Ammonia + CO2 + NADH + H+ (R01221, EC 1.4.1.27). Catalysed by glycine cleavage system P protein (glycine dehydrogenase): gcvP; dihydrolipoyl dehydrogenase: lpdA; glycine cleavage system T protein (aminomethyltransferase): gcvT; glycine cleavage system H protein: gcvH (MJO55_13910).

Reaction sequence 41
1) 3-Methyl-2-oxobutanoic acid + Acetyl-CoA <=> alpha-Isopropylmalate. alpha-Isopropylmalate + CoA <=> Acetyl-CoA + 3-Methyl-2-oxobutanoic acid + H2O (R01213, EC 2.3.3.13). Catalysed by 2-isopropylmalate synthase: leuA (MJO55_25130).
2) alpha-Isopropylmalate => (2R,3S)-3-Isopropylmalate. alpha-Isopropylmalate <=> 2-Isopropylmaleate + H2O (R03968, EC 4.2.1.33). Catalysed by 3-isopropylmalate/(R)-2-methylmalate dehydratase large subunit: leuC (MJO55_09630); 3-isopropylmalate/(R)-2-methylmalate dehydratase small subunit: leuD (MJO55_09635). Then: (2R,3S)-3-Isopropylmalate <=> 2-Isopropylmaleate + H2O (R04001, EC 4.2.1.33). Catalysed by 3-isopropylmalate/(R)-2-methylmalate dehydratase large subunit: leuC; 3-isopropylmalate/(R)-2-methylmalate dehydratase small subunit: leuD.
3) (2R,3S)-3-Isopropylmalate <=> 4-Methyl-2-oxopentanoate. (2R,3S)-3-Isopropylmalate + NAD+ <=> (2S)-2-Isopropyl-3-oxosuccinate + NADH + H+ (R04426, EC 1.1.1.85). Catalysed by 3-isopropylmalate dehydrogenase: MJO55_09580. Then: 4-Methyl-2-oxopentanoate + CO2 <=> (2S)-2-Isopropyl-3-oxosuccinate (R01652). Non-enzymatic.

Reaction sequence 42
1) D-Glucose 1-phosphate <=> dTDP-glucose. dTTP + D-Glucose 1-phosphate <=> Diphosphate + dTDP-glucose (R02328, EC 2.7.7.24). Catalysed by glucose-1-phosphate thymidylyltransferase: rfbA (MJO55_02130), rfbA (MJO55_07235).
2) dTDP-glucose <=> dTDP-4-oxo-6-deoxy-D-glucose. dTDP-glucose <=> dTDP-4-oxo-6-deoxy-D-glucose + H2O (R06513, EC 4.2.1.46). Catalysed by dTDP-glucose 4,6-dehydratase: rfbB (MJO55_05620), MJO55_13645.
3) dTDP-4-oxo-6-deoxy-D-glucose <=> dTDP-4-dehydro-beta-L-rhamnose (R06514, EC 5.1.3.13). Catalysed by dTDP-4-dehydrorhamnose 3,5-epimerase: MJO55_05615, rfbC (MJO55_24350); dTDP-4-dehydrorhamnose 3,5-epimerase/reductase: MJO55_07230.
4) dTDP-4-dehydro-beta-L-rhamnose <=> dTDP-L-rhamnose. dTDP-L-rhamnose + NADP+ <=> dTDP-4-dehydro-beta-L-rhamnose + NADPH + H+ (R02777, EC 1.1.1.133). Catalysed by dTDP-4-dehydrorhamnose reductase: rfbD (MJO55_07435); dTDP-4-dehydrorhamnose 3,5-epimerase/reductase: MJO55_07230.

Reaction sequence 43 (genes listed for only part of it)
1) D-Glucose 1-phosphate <=> UDP-glucose. Reaction R00289 (MJO55_22035), as in step 3 of reaction sequence 39.
2) UDP-glucose <=> Amylose. UDP-glucose + Amylose <=> UDP + Amylose (R00292, EC 2.4.1.11). Catalysed by glycogen synthase: MJO55_09420.
3) From the substrate of step 1: D-Glucose 1-phosphate <=> ADP-glucose. ATP + D-Glucose 1-phosphate <=> Diphosphate + ADP-glucose (R00948, EC 2.7.7.27). Catalysed by glucose-1-phosphate adenylyltransferase: glgC (MJO55_02040), glgC (MJO55_20275).
4) ADP-glucose <=> Amylose. Reaction R02421. No gene is listed for this step.
5) Amylose <=> Starch (R02110, EC 2.4.1.18). Catalysed by 1,4-alpha-glucan branching enzyme: glgB (MJO55_19525); 1,4-alpha-glucan branching enzyme: MJO55_09425.

Reaction sequence 44
1) Octanoyl-[acp] <=> [Lipoyl-carrier protein E2]-N6-octanoyl-L-lysine. Octanoyl-[acp] + Lipoyl-carrier protein E2 <=> [Lipoyl-carrier protein E2]-N6-octanoyl-L-lysine + Acyl-carrier protein (R12427, EC 2.3.1.181). Catalysed by lipoyl(octanoyl) transferase: lipB (MJO55_16670).
2) [Lipoyl-carrier protein E2]-N6-octanoyl-L-lysine <=> Enzyme N6-(dihydrolipoyl)lysine. [Lipoyl-carrier protein E2]-N6-octanoyl-L-lysine + [Fe-S] cluster scaffold protein carrying a [4Fe-4S]2+ cluster + 2 S-Adenosyl-L-methionine + 2 Reduced [2Fe-2S] ferredoxin + 8 H+ <=> Enzyme N6-(dihydrolipoyl)lysine + [Fe-S] cluster scaffold protein + 2 Hydrogen sulfide + 4 Fe2+ + 2 L-Methionine + 2 5'-Deoxyadenosine + 2 Oxidized [2Fe-2S] ferredoxin (R12423, EC 2.8.1.8). Catalysed by lipoyl synthase: lipA (MJO55_16675).
3) From the substrate of step 1: Octanoyl-[acp] <=> [Glycine cleavage system H]-N6-octanoyl-L-lysine. Octanoyl-[acp] + Glycine cleavage system H <=> [Glycine cleavage system H]-N6-octanoyl-L-lysine + Acyl-carrier protein (R12428, EC 2.3.1.181). Catalysed by lipoyl(octanoyl) transferase: lipB.
4) [Glycine cleavage system H]-N6-octanoyl-L-lysine <=> Dihydrolipoylprotein. [Glycine cleavage system H]-N6-octanoyl-L-lysine + [Fe-S] cluster scaffold protein carrying a [4Fe-4S]2+ cluster + 2 S-Adenosyl-L-methionine + 2 Reduced [2Fe-2S] ferredoxin + 8 H+ <=> Dihydrolipoylprotein + [Fe-S] cluster scaffold protein + 2 Hydrogen sulfide + 4 Fe2+ + 2 L-Methionine + 2 5'-Deoxyadenosine + 2 Oxidized [2Fe-2S] ferredoxin (R12424, EC 2.8.1.8). Catalysed by lipoyl synthase: lipA.

Reaction sequence 45
1) L-Ornithine <=> L-Glutamate 5-semialdehyde. L-Ornithine + 2-Oxoglutarate <=> L-Glutamate 5-semialdehyde + L-Glutamate (R00667, EC 2.6.1.13). Catalysed by ornithine--oxo-acid transaminase: rocD (MJO55_05285).
2) L-Glutamate 5-semialdehyde <=> (S)-1-Pyrroline-5-carboxylate. L-Glutamate 5-semialdehyde <=> (S)-1-Pyrroline-5-carboxylate + H2O (R03314). Non-enzymatic.
3) (S)-1-Pyrroline-5-carboxylate <=> L-Proline. L-Proline + NAD+ <=> (S)-1-Pyrroline-5-carboxylate + NADH + H+ (R01248, EC 1.5.1.2). Catalysed by pyrroline-5-carboxylate reductase: proC (MJO55_03405). Alternatively: L-Proline + NADP+ <=> (S)-1-Pyrroline-5-carboxylate + NADPH + H+ (R01251, EC 1.5.1.2). Catalysed by pyrroline-5-carboxylate reductase: proC.
4) L-Proline <=> (S)-1-Pyrroline-5-carboxylate. L-Proline + Quinone <=> (S)-1-Pyrroline-5-carboxylate + Hydroquinone (R01253, EC 1.5.5.2). Catalysed by proline dehydrogenase: MJO55_20405.

Reaction sequence 46
1) 3-Phospho-D-glycerate <=> 3-Phosphonooxypyruvate. 3-Phospho-D-glycerate + NAD+ <=> 3-Phosphonooxypyruvate + NADH + H+ (R01513, EC 1.1.1.95). Catalysed by D-3-phosphoglycerate dehydrogenase / 2-oxoglutarate reductase: serA (MJO55_09575).
2) 3-Phosphonooxypyruvate <=> O-Phospho-L-serine. O-Phospho-L-serine + 2-Oxoglutarate <=> 3-Phosphonooxypyruvate + L-Glutamate (R04173, EC 2.6.1.52). Catalysed by phosphoserine aminotransferase: serC (MJO55_22875).
3) O-Phospho-L-serine <=> L-Serine. O-Phospho-L-serine + H2O <=> L-Serine + Orthophosphate (R00582, EC 3.1.3.3). Catalysed by phosphoserine phosphatase: serB (MJO55_09360).

Reaction sequence 47
1) Dimethylallyl diphosphate + Isopentenyl diphosphate <=> Geranyl diphosphate. Dimethylallyl diphosphate + Isopentenyl diphosphate <=> Diphosphate + Geranyl diphosphate (R01658, EC 2.5.1.1). Catalysed by geranylgeranyl diphosphate synthase, type I: MJO55_06560, MJO55_16455; geranylgeranyl diphosphate synthase, type II: MJO55_11775.
2) Geranyl diphosphate + Isopentenyl diphosphate <=> trans,trans-Farnesyl diphosphate. Geranyl diphosphate + Isopentenyl diphosphate <=> Diphosphate + trans,trans-Farnesyl diphosphate (R02003, EC 2.5.1.10). Catalysed by geranylgeranyl diphosphate synthase, type I: MJO55_06560, MJO55_16455; geranylgeranyl diphosphate synthase, type II: MJO55_11775.
3) trans,trans-Farnesyl diphosphate + Isopentenyl diphosphate <=> Geranylgeranyl diphosphate. trans,trans-Farnesyl diphosphate + Isopentenyl diphosphate <=> Diphosphate + Geranylgeranyl diphosphate (R02061, EC 2.5.1.29). Catalysed by geranylgeranyl diphosphate synthase, type I: MJO55_06560, MJO55_16455; geranylgeranyl diphosphate synthase, type II: MJO55_11775.

Reaction sequence 48
1) L-Glutamate <=> L-Glutamyl 5-phosphate. ATP + L-Glutamate <=> ADP + L-Glutamyl 5-phosphate (R00239, EC 2.7.2.11). Catalysed by glutamate 5-kinase: proB (MJO55_17950).
2) L-Glutamyl 5-phosphate <=> L-Glutamate 5-semialdehyde. L-Glutamate 5-semialdehyde + Orthophosphate + NADP+ <=> L-Glutamyl 5-phosphate + NADPH + H+ (R03313, EC 1.2.1.41). Catalysed by glutamate-5-semialdehyde dehydrogenase: MJO55_17900.
3) L-Glutamate 5-semialdehyde <=> (S)-1-Pyrroline-5-carboxylate. L-Glutamate 5-semialdehyde <=> (S)-1-Pyrroline-5-carboxylate + H2O (R03314). Non-enzymatic.
4) (S)-1-Pyrroline-5-carboxylate <=> L-Proline. Reaction R01251 (proC), as in step 3 of reaction sequence 45.

Reaction sequence 49
1) Triacylglycerol <=> 1,2-Diacyl-sn-glycerol. Triacylglycerol + H2O <=> 1,2-Diacyl-sn-glycerol + Fatty acid (R02250, EC 3.1.1.3). Catalysed by triacylglycerol lipase: MJO55_00055, MJO55_06425, MJO55_07550.

The pathway described above: Metabolic pathways - Mycolicibacterium rufum
KEGG pathway mrf01100
